A KEGG organism pathway
Organism: Mycobacterium sp. JS623 (Prokaryotes > Bacteria > Actinomycetota > Mycobacterium)
Genes are placed on KEGG's reference pathway by orthology. The organism may not use every step.

Reactions
* L-Glutamate => gamma-L-Glutamyl-L-cysteine. ATP + L-Glutamate + L-Cysteine <=> ADP + Orthophosphate + gamma-L-Glutamyl-L-cysteine (R00894, EC 6.3.2.2). Catalysed by glutamate---cysteine ligase: Mycsm_06030; glutamate---cysteine ligase / carboxylate-amine ligase: Mycsm_05342, Mycsm_00460, Mycsm_04400, Mycsm_03426.
* 5-Oxoproline => L-Glutamate. ATP + 5-Oxoproline + 2 H2O <=> ADP + Orthophosphate + L-Glutamate (R00251, EC 3.5.2.9). Catalysed by 5-oxoprolinase (ATP-hydrolysing) subunit A: Mycsm_05855.
* Glutathione => Glutathione disulfide. Hydrogen peroxide + 2 Glutathione <=> Glutathione disulfide + 2 H2O (R00274, EC 1.11.1.9). Catalysed by glutathione peroxidase: Mycsm_05650.
* Glutathione => Cys-Gly + L-Glutamate. Glutathione + H2O <=> Cys-Gly + L-Glutamate (R00494, EC 3.4.19.13). Catalysed by gamma-glutamyltranspeptidase / glutathione hydrolase: Mycsm_00611, Mycsm_02853.
* Cys-Gly => Glycine + L-Cysteine. Cys-Gly + H2O <=> L-Cysteine + Glycine (R00899, EC 3.4.11.1, 3.4.11.2). Catalysed by leucyl aminopeptidase: Mycsm_03916; aminopeptidase N: Mycsm_04280.
* Glutathione + L-Amino acid => (5-L-Glutamyl)-L-amino acid + Cys-Gly. Glutathione + L-Amino acid <=> Cys-Gly + (5-L-Glutamyl)-L-amino acid (R01262, EC 2.3.2.2). Catalysed by gamma-glutamyltranspeptidase / glutathione hydrolase: Mycsm_00611, Mycsm_02853.
* R-S-Glutathione => R-S-Cysteinylglycine + L-Glutamate. R-S-Glutathione + H2O <=> R-S-Cysteinylglycine + L-Glutamate (R03916, EC 2.3.2.2). Catalysed by gamma-glutamyltranspeptidase / glutathione hydrolase: Mycsm_00611, Mycsm_02853.
* R-S-Cysteinylglycine => S-Substituted L-cysteine + Glycine. R-S-Cysteinylglycine + H2O <=> S-Substituted L-cysteine + Glycine (R04951, EC 3.4.11.1, 3.4.11.2). Catalysed by leucyl aminopeptidase: Mycsm_03916; aminopeptidase N: Mycsm_04280.
* NADP+ => NADPH. Isocitrate + NADP+ <=> 2-Oxoglutarate + CO2 + NADPH + H+ (R00267, EC 1.1.1.42). Catalysed by isocitrate dehydrogenase: Mycsm_01187.
* NADP+ => NADPH. 6-Phospho-D-gluconate + NADP+ <=> D-Ribulose 5-phosphate + CO2 + NADPH + H+ (R01528, EC 1.1.1.44). Catalysed by 6-phosphogluconate dehydrogenase: Mycsm_03273, Mycsm_00003.
* NADP+ => NADPH. beta-D-Glucose 6-phosphate + NADP+ <=> D-Glucono-1,5-lactone 6-phosphate + NADPH + H+ (R02736, EC 1.1.1.363, 1.1.1.49). Catalysed by glucose-6-phosphate 1-dehydrogenase: Mycsm_02871, Mycsm_01015.
* L-Ornithine => Putrescine. L-Ornithine <=> Putrescine + CO2 (R00670, EC 4.1.1.17). Catalysed by ornithine decarboxylase: Mycsm_05283.
* Putrescine => Spermidine. S-Adenosylmethioninamine + Putrescine <=> 5'-Methylthioadenosine + Spermidine (R01920, EC 2.5.1.16). Catalysed by spermidine synthase: Mycsm_02222.
* Cadaverine => Aminopropylcadaverine. S-Adenosylmethioninamine + Cadaverine <=> 5'-Methylthioadenosine + Aminopropylcadaverine (R08359, EC 2.5.1.16). Catalysed by spermidine synthase: Mycsm_02222.

This pathway is Glutathione metabolism - Mycobacterium sp. JS623.
KEGG pathway msa00480
Class: Metabolism > Metabolism of other amino acids
